One subsystem of AGORA2 Escherichia coli KTE142, a genome-scale metabolic model of Escherichia coli KTE142, version 2.01: 259 reactions and 112 genes.

1. Demand for ATP, Cytosolic
   ATP + H2O → ADP + H+ + phosphate  (cytosol)
   MetaNetX MNXR892

2. DNA replication
   → DNA replication  (cytosol)
   Genes: unknown genes and A1YU_RS19680 and (WP_001281242.1 or A1YU_RS13885) and A1YU_RS05850 and (A1YU_RS06440 or WP_000059111.1) and unknown genes and A1YU_RS00605 and A1YU_RS09965 and A1YU_RS18860 and A1YU_RS10005 and (WP_000833618.1 or A1YU_RS09780 or WP_000918827.1) and A1YU_RS06445 and A1YU_RS22005 and unknown gene and (WP_000126687.1 or A1YU_RS04595) and A1YU_RS05230 and A1YU_RS12945 and A1YU_RS01995 and unknown gene and (A1YU_RS06455 or WP_000072067.1)

3. Protein biosynthesis
   → Protein biosynthesis  (cytosol)
   Genes: A1YU_RS03605 and (WP_000004432.1 or A1YU_RS08710) and A1YU_RS04990 and A1YU_RS14405 and A1YU_RS12450 and A1YU_RS11990 and A1YU_RS03890 and A1YU_RS04980 and unknown gene and A1YU_RS17035 and A1YU_RS08970 and A1YU_RS08675 and A1YU_RS02860 and unknown gene and A1YU_RS07395 and A1YU_RS11715 and unknown gene and A1YU_RS08505 and A1YU_RS15910 and A1YU_RS16645 and (A1YU_RS05225 or A1YU_RS01460) and A1YU_RS21995 and A1YU_RS20510 and A1YU_RS00330 and A1YU_RS06435 and A1YU_RS08550 and A1YU_RS08560 and A1YU_RS16630 and A1YU_RS08620 and A1YU_RS03905 and A1YU_RS07400 and A1YU_RS08585 and (A1YU_RS04275 or A1YU_RS10705) and A1YU_RS08660 and A1YU_RS16635 and A1YU_RS08565 and A1YU_RS08665 and unknown gene and A1YU_RS08625 and A1YU_RS08655 and A1YU_RS02070 and A1YU_RS08630 and A1YU_RS08510 and A1YU_RS08605 and A1YU_RS08600 and A1YU_RS08575 and A1YU_RS12980 and A1YU_RS09170 and A1YU_RS08595 and A1YU_RS09785 and A1YU_RS08975 and A1YU_RS16640 and A1YU_RS08545 and (A1YU_RS01465 or A1YU_RS08650) and A1YU_RS08555 and A1YU_RS08570 and A1YU_RS09165 and A1YU_RS06995 and A1YU_RS08615 and A1YU_RS08295 and A1YU_RS08580 and A1YU_RS16650 and A1YU_RS02850 and A1YU_RS08640 and A1YU_RS08610 and A1YU_RS08635 and A1YU_RS11975 and A1YU_RS04985 and A1YU_RS19730 and A1YU_RS08540 and A1YU_RS01975 and A1YU_RS09280 and A1YU_RS03895 and A1YU_RS08590 and A1YU_RS06990 and A1YU_RS15715 and A1YU_RS20700

4. RNA transcription
   → RNA transcription  (cytosol)
   Genes: (A1YU_RS06430 or WP_000239730.1) and (WP_001031055.1 or A1YU_RS09260) and A1YU_RS08670 and A1YU_RS13460 and A1YU_RS09830 and A1YU_RS11985 and A1YU_RS04975 and (WP_000437371.1 or A1YU_RS09775) and A1YU_RS12180 and unknown genes and A1YU_RS04970

Boundary reactions, cytosol, leaves the system: 4-Hydroxy-benzyl alcohol; 5-deoxyribose; 5-Methylthio-D-ribose; S-Adenosyl-4-methylthio-2-oxobutanoate; glycolaldehyde; Hydroquinone; Sodium; Biotin; 5-Deoxyadenosine; glycine betaine; KDO(2)-lipid IV(A) with laurate; [ThiS protein].

Boundary reactions, cytosol, both ways: 4,5-dihydroxy-2,3-pentanedione; Produced biomass; 5,6-Dimethylbenzimidazole; Sulfur; Thiocarboxy-[ThiS protein].

Boundary reactions, extracellular space, both ways: 1,5-Diaminopentane; 2-Dehydro-3-deoxy-D-gluconate; 2-Demethylmenaquinone 8; 2-Hydroxyphenylacetate; 2-Oxobutanoate; (3,4-dihydroxyphenyl)acetate; 3-Hydroxyphenylacetate; 4-Aminobutanoate; 4-Aminobenzoate; (4-hydroxyphenyl)acetaldehyde; 5-Aminosalicylic Acid (Mesalamine); 5-Fluorouracil; 5-Methyltetrahydrofolate; 7-Aminoclonazepam; 7-Dehydrochenodeoxycholate; 3alpha,12alpha-Dihydroxy-7-oxo-5beta-cholanate; chenodeoxycholate; L-cysteate(1-); Acetate; N-Acetyl-5-Aminosalicylic Acid; Acetaldehyde; N-acetyl-D-glucosamine; N-Acetylisoniazid; Adenosine; Adenosylcobalamin; 2-Oxoglutarate; D-alanine; L-alanine; L-alanyl-L-aspartate; L-alanyl-L-glutamine; L-alanyl-L-glutamate; L-alanylglycine; L-alanyl-L-histidine; L-alanyl-L-leucine; L-alanyl-L-threonine; Allantoin; 7-Amino Nitrozepam; L-arabinose; Arbutin; L-arginine; L-asparagine; arsenite; arsenate; L-aspartate; Biotin; butanesulfonate; benzoate; Benzamide; calcium(2+); Cob(I)alamin; Cob(II)alamin; Cadmium; cellobiose; L-cysteinylglycine; Chloramphenicol; Choline; Cholate; Citrate; Chloride; Carbon dioxide; Co2+; L-Carnitine; cytosine; crotonobetaine; Cu2+; Cyanate; Cytidine; Clonazepam; 2-deoxyadenosine; deoxycholic acid; Deoxycytidine; Gemcitabine; 2,2-Difluorodeoxyuridine; glycochenodeoxycholate; Deoxyguanosine; 2,3-dihydroxicinnamic acid; 3-(2,3-Dihydroxyphenyl)propanoate; Deoxyinosine; Dimethylamine; Dimethyl sulfide; Dimethyl sulfoxide; 2-deoxy-D-ribose; Deoxyuridine; Ethanolamine; ethanesulfonate; Ethanol; formaldehyde; 5-Fluorocytosine; Fe2+; Fe3+; Ferrichrome; Folate; Formate; D-Fructose; D-Fructuronate; L-Fucose 1-phosphate; Fumarate; D-Glucose 6-phosphate; D-Galactose; D-Galactarate; D-Galactonate; galactitol; D-Galacturonate; D-Glucosamine; gamma-butyrobetaine; glycocholate; D-glucose; D-gluconate; D-glucarate(2-); D-glucuronate; L-glutamine; L-glutamate; Glycine; Glycyl-L-asparagine; Glycyl-L-aspartate; glycine betaine; Glycerol; Glycerol 3-phosphate; glycolate; Gly-Cys; Glycyl-L-glutamine; Glycyl-L-glutamate; Glycylleucine; Glycyl-L-methionine; Glycylphenylalanine; Glycylproline; Glycyl-L-tyrosine; Guanosine; proton; Hydrogen; Water; Hexadecanoate (n-C16:0); hexanesulfonate; Hg2+; L-histidine; Hypoxanthine; L-Idonate; L-isoleucine; indole-3-acetate; Indole; Inosine; Isethionic acid; Isoniazid; potassium; D-lactate; L-lactate; Lactulose; Lactose; L-leucine; L-lysine.

Boundary reactions, extracellular space, both ways: L-malate; Maltose; Maltohexaose; maltotriose; D-Mannose; D-Mannose 6-phosphate; mannotriose (beta-1,4); Melibiose; methanol; D-Methionine; L-methionine; L-methionyl-L-alanine; L-methionine-R-sulfoxide; L-Methionine Sulfoxide; magnesium; Mn2+; D-Mannitol; 3-(n-Morpholino)Propanesulfonic Acid; Menaquinone 7; Menaquinone 8; methanesulfonate; Sodium; Nicotinate; Nicotinamide; Nitrosochloramphenicol; Ammonium; NMN; Nitrite; Nitrate; Nitrazepam, Benzalin, Neozepam; O2; octadecanoate (n-C18:0); Ornithine; oxalate(2-); phenylacetate; Lead; p-Cresol; L-phenylalanine; Protoheme; hydrogenphosphate; Pimelate; (R)-Pantothenate; Propionate; Diphosphate; Phenylpropanoate; L-proline; Putrescine; Pyridoxamine; Pyridoxal; Pyridoxine; R406; R788 (Fostamatinib); D-ribose; Riboflavin; L-Rhamnose; Salicin; D-glucitol; D-serine; L-serine; Siroheme; sulfate; Spermidine; Stachyose; Succinate; Sucrose; sulfoacetate; D-Tagaturonate; Taurine; taurocholate; taurochenodeoxycholate; Taurodeoxycholic acid; 5,6,7,8-Tetrahydrofolate; Thiamin; L-threonine; Thymidine; trimethylamine; Trimethylamine N-oxide; Trehalose; L-tryptophan; thiosulfate(2-); tetradecanoate (n-C14:0); L-tyrosine; uracil; Uridine; L-valine; Xanthine; aldehydo-D-xylose; Zinc.

Genes: A1YU_RS19680, WP_001281242.1, A1YU_RS13885, A1YU_RS05850, A1YU_RS06440, WP_000059111.1, A1YU_RS00605, A1YU_RS09965, A1YU_RS18860, A1YU_RS10005, WP_000833618.1, A1YU_RS09780, WP_000918827.1, A1YU_RS06445, A1YU_RS22005, WP_000126687.1, A1YU_RS04595, A1YU_RS05230, A1YU_RS12945, A1YU_RS01995, A1YU_RS06455, WP_000072067.1, A1YU_RS03605, WP_000004432.1, A1YU_RS08710, A1YU_RS04990, A1YU_RS14405, A1YU_RS12450, A1YU_RS11990, A1YU_RS03890, A1YU_RS04980, A1YU_RS17035, A1YU_RS08970, A1YU_RS08675, A1YU_RS02860, A1YU_RS07395, A1YU_RS11715, A1YU_RS08505, A1YU_RS15910, A1YU_RS16645, A1YU_RS05225, A1YU_RS01460, A1YU_RS21995, A1YU_RS20510, A1YU_RS00330, A1YU_RS06435, A1YU_RS08550, A1YU_RS08560, A1YU_RS16630, A1YU_RS08620, A1YU_RS03905, A1YU_RS07400, A1YU_RS08585, A1YU_RS04275, A1YU_RS10705, A1YU_RS08660, A1YU_RS16635, A1YU_RS08565, A1YU_RS08665, A1YU_RS08625, A1YU_RS08655, A1YU_RS02070, A1YU_RS08630, A1YU_RS08510, A1YU_RS08605, A1YU_RS08600, A1YU_RS08575, A1YU_RS12980, A1YU_RS09170, A1YU_RS08595, A1YU_RS09785, A1YU_RS08975, A1YU_RS16640, A1YU_RS08545, A1YU_RS01465, A1YU_RS08650, A1YU_RS08555, A1YU_RS08570, A1YU_RS09165, A1YU_RS06995, A1YU_RS08615, A1YU_RS08295, A1YU_RS08580, A1YU_RS16650, A1YU_RS02850, A1YU_RS08640, A1YU_RS08610, A1YU_RS08635, A1YU_RS11975, A1YU_RS04985, A1YU_RS19730, A1YU_RS08540, A1YU_RS01975, A1YU_RS09280, A1YU_RS03895, A1YU_RS08590, A1YU_RS06990, A1YU_RS15715, A1YU_RS20700, A1YU_RS06430, WP_000239730.1, WP_001031055.1, A1YU_RS09260, A1YU_RS08670, A1YU_RS13460, A1YU_RS09830, A1YU_RS11985, A1YU_RS04975, WP_000437371.1, A1YU_RS09775, A1YU_RS12180, A1YU_RS04970

Subsystem: Exchange/demand reaction